One subsystem of Model Exported from COBRA Toolbox (Lishijiagg/GEMs-butyrate), a genome-scale metabolic model of Bacteroides fragilis 638R: 13 reactions and 16 genes.

reaction | equation | compartment | EC | gene rule | PMID
3,4-Dihydroxy-2-butanone-4-phosphate synthase | D-ribulose 5-phosphate(2-) → 3,4-dihydroxy-2-butanone 4-phosphate + Formate + proton | cytoplasm | 4.1.99.12 | 862962.26.peg.608 and (862962.26.peg.608 or 862962.26.peg.1139) | -
riboflavin synthase | 4-(1-D-Ribitylamino)-5-aminouracil + 3,4-dihydroxy-2-butanone 4-phosphate → 6,7-Dimethyl-8-(1-D-ribityl)lumazine + 2 Water + hydrogenphosphate | cytoplasm | 2.5.1.9 | 862962.26.peg.953 | -
riboflavin synthase | 2 6,7-Dimethyl-8-(1-D-ribityl)lumazine → 4-(1-D-Ribitylamino)-5-aminouracil + Riboflavin | cytoplasm | 2.5.1.9 | 862962.26.peg.2860 | -
Riboflavin Kinase | ATP + Riboflavin → ADP + FMN + proton | cytoplasm | 2.7.1.26 | 862962.26.peg.4414 and 862962.26.peg.4414 | -
FMN Adenylyltransferase | ATP + FMN + proton → Flavin adenine dinucleotide oxidized + Diphosphate | cytoplasm | 2.7.7.2 | 862962.26.peg.4414 and 862962.26.peg.4414 | -
FMN reductase | FMN + proton + Nicotinamide adenine dinucleotide phosphate - reduced → Reduced FMN + Nicotinamide adenine dinucleotide phosphate | cytoplasm | 1.5.1.29 | 862962.26.peg.3838 or 862962.26.peg.2182 or 862962.26.peg.3118 | -
Ferroxidase | 4 Fe2+ + 4 proton + O2 → 4 Fe3+ + 2 Water | cytoplasm | 1.16.3.1 | 862962.26.peg.1347 | -
GTP cyclohydrolase II | GTP + 3 Water → 2,5-Diamino-6-hydroxy-4-(5-phosphoribosylamino)-pyrimidine + Formate + 2 proton + Diphosphate | cytoplasm | 3.5.4.25 | 862962.26.peg.608 | -
diaminohydroxyphosphoribosylaminopyrimidine deaminase | 2,5-Diamino-6-hydroxy-4-(5-phosphoribosylamino)-pyrimidine + Water + proton → 5-Amino-6-(5-phosphoribosylamino)uracil + Ammonium | cytoplasm | 3.5.4.26 | 862962.26.peg.531 and 862962.26.peg.531 | -
5-amino-6-(5-phosphoribosylamino)uracil reductase | 5-Amino-6-(5-phosphoribosylamino)uracil + proton + Nicotinamide adenine dinucleotide phosphate - reduced → 5-Amino-6-(5-phosphoribitylamino)uracil + Nicotinamide adenine dinucleotide phosphate | cytoplasm | 1.1.1.193 | 862962.26.peg.531 | -
pyrimidine phosphatase | 5-Amino-6-(5-phosphoribitylamino)uracil + Water → 4-(1-D-Ribitylamino)-5-aminouracil + hydrogenphosphate | cytoplasm | 3.1.3.- | - | -
GTP diphosphokinase | ATP + GTP → AMP + Guanosine 3-diphosphate 5-triphosphate + proton | cytoplasm | 2.7.6.5 | 862962.26.peg.762 or 862962.26.peg.2324 | -
5-Nucleotidase (dTMP) | Water + NMN → hydrogenphosphate + N-Ribosylnicotinamide | cytoplasm | 3.1.3.35, 3.1.3.5, 3.1.3.89 | 862962.26.peg.576 or 862962.26.peg.575 or 862962.26.peg.2915 or 862962.26.peg.1862 | -

Genes: 862962.26.peg.531, 862962.26.peg.608, 862962.26.peg.1139, 862962.26.peg.1347, 862962.26.peg.4414, 862962.26.peg.3838, 862962.26.peg.2182, 862962.26.peg.3118, 862962.26.peg.762, 862962.26.peg.2324, 862962.26.peg.576, 862962.26.peg.575, 862962.26.peg.2915, 862962.26.peg.1862, 862962.26.peg.953, 862962.26.peg.2860

Subsystem: Vitamin B2 metabolism